One subsystem of AGORA2 Campylobacter coli 1957, a genome-scale metabolic model of Campylobacter coli 1957, version 2.01: 13 reactions and 21 genes.

1. 2-Aminomuconate Reductase, EC 1.5.1.-
   2-aminomuconate(2-) + Water + proton + Nicotinamide adenine dinucleotide phosphate - reduced → 2-oxoadipate(2-) + Nicotinamide adenine dinucleotide phosphate + Ammonium  (cytosol)
   Genes: FOC43_RS00105

2. anthranilate synthase, EC 4.1.3.27
   chorismate + L-glutamine → anthranilate + L-glutamate + proton + Pyruvate  (cytosol)
   Genes: 887297.3.528_1.peg or 887297.3.529_2_5.peg

3. anthranilate phosphoribosyltransferase, EC 2.4.2.18
   anthranilate + 5-Phospho-alpha-D-ribose 1-diphosphate → Diphosphate + N-(5-Phospho-D-ribosyl)anthranilate  (cytosol)
   Genes: 887297.3.529_2_5.peg

4. phosphoribosylanthranilate isomerase, EC 5.3.1.24
   N-(5-Phospho-D-ribosyl)anthranilate ⇌ 1-(2-Carboxyphenylamino)-1-deoxy-D-ribulose 5-phosphate  (cytosol)
   Genes: 887297.3.530_6.peg

5. indole-3-glycerol-phosphate synthase, EC 4.1.1.48
   1-(2-Carboxyphenylamino)-1-deoxy-D-ribulose 5-phosphate + proton → C-(3-Indolyl)-glycerol 3-phosphate + Carbon dioxide + Water  (cytosol)
   Genes: 887297.3.1615_9.peg

6. tryptophan synthase (indoleglycerol phosphate), EC 4.2.1.20
   C-(3-Indolyl)-glycerol 3-phosphate + L-serine → Glyceraldehyde 3-phosphate + Water + L-tryptophan  (cytosol)
   Genes: 887297.3.531_11.peg or 887297.3.532_10.peg

7. (1S,2R)-1-C-(indol-3-yl)glycerol 3-phosphate, EC 4.2.1.20
   C-(3-Indolyl)-glycerol 3-phosphate ⇌ Glyceraldehyde 3-phosphate + Indole  (cytosol)
   Genes: (CCO65_RS06445 and CCO65_RS06440) or CCO65_RS04060

8. tryptophan synthase (indole), EC 4.2.1.122, 4.2.1.20
   Indole + L-serine → Water + L-tryptophan  (cytosol)
   Genes: (CCO65_RS06445 and CCO65_RS06440) or CCO65_RS04060

9. anthranilate synthase 2, EC 4.1.3.27
   chorismate + Ammonium → anthranilate + Water + proton + Pyruvate  (cytosol)
   Genes: (CCO65_RS06455 and CCO65_RS06460) or (prpB or CCO65_RS06845)

10. 5-(2-Formylethyl)-4,6-dihydroxypicolinate: NADP+ Oxidoreductase
   5-(beta-Formylethyl)-4,6-dihydroxypicolinate + Water + Nicotinamide adenine dinucleotide phosphate ⇌ 5-(beta-Carboxyethyl)-4,6-dihydroxypicolinate + 2 proton + Nicotinamide adenine dinucleotide phosphate - reduced  (cytosol)
   Genes: CCO65_RS05965 or WP_002783302.1

11. 5-(2-Formylethyl)-4,6-dihydroxypicolinate: NAD+ Oxidoreductase
   5-(beta-Formylethyl)-4,6-dihydroxypicolinate + Water + Nicotinamide adenine dinucleotide ⇌ 5-(beta-Carboxyethyl)-4,6-dihydroxypicolinate + 2 proton + Nicotinamide adenine dinucleotide - reduced  (cytosol)
   Genes: CCO65_RS05965 or WP_002783302.1

12. Catalase, EC 1.11.1.6
   2 3-hydroxyanthranilate + 4 O2 → Cinnavalininate + 2 Hydrogen peroxide + 4 proton + 2 superoxide  (cytosol)
   Genes: WP_002783865.1 or CCO65_RS02010 or WP_002821128.1 or CCO65_RS04665

13. Picolinic Acid Decarboxylase, EC 4.1.1.45
   cis,cis-2-amino-3-(3-oxoprop-1-enyl)but-2-enedioate + proton → 2-aminomuconate 6-semialdehyde(1-) + Carbon dioxide  (cytosol)
   Genes: pckA

Genes: FOC43_RS00105, 887297.3.529_2_5.peg, 887297.3.528_1.peg, CCO65_RS06455, CCO65_RS06460, prpB, CCO65_RS06845, CCO65_RS05965, WP_002783302.1, WP_002783865.1, CCO65_RS02010, WP_002821128.1, CCO65_RS04665, 887297.3.1615_9.peg, pckA, 887297.3.530_6.peg, 887297.3.531_11.peg, 887297.3.532_10.peg, CCO65_RS06445, CCO65_RS06440, CCO65_RS04060

Subsystem: Tryptophan metabolism